Riboflavin metabolism in Leptospira biflexa serovar Patoc strain 'Patoc 1 (Paris)'
Subsystem of KBase model GCF_000017685.1, a genome-scale metabolic model of Leptospira biflexa serovar Patoc strain 'Patoc 1 (Paris)'. It holds 9 reactions and 6 genes.
The model file names no subsystems; reactions are grouped by the subsystem or pathway that their identifiers have in BiGG, VMH, KEGG or MetaCyc, so a group may be only a fragment of its pathway.

1. D-ribulose 5-phosphate formate-lyase (L-3,4-dihydroxybutan-2-one 4-phosphate-forming), EC 4.1.99.12
   D-Ribulose5-phosphate -> Formate + H+ + 3-4-dihydroxy-2-butanone4-phosphate  (cytosol)
   Genes: LEPBI_RS06895

2. 5-amino-6-(D-ribitylamino)uracil butanedionetransferase, EC 2.5.1.78
   4--1-D-Ribitylamino-5-aminouracil + 3-4-dihydroxy-2-butanone4-phosphate <-> 2 H2O + Phosphate + H+ + 6-7-Dimethyl-8--1-D-ribityllumazine  (cytosol)
   Genes: LEPBI_RS10570

3. 6,7-Dimethyl-8-(1-D-ribityl)lumazine:6,7-dimethyl-8-(1-D-ribityl)lumazine 2,3-butanediyltransferase, EC 2.5.1.9
   H+ + 2 6-7-Dimethyl-8--1-D-ribityllumazine -> Riboflavin + 4--1-D-Ribitylamino-5-aminouracil  (cytosol)
   Genes: LEPBI_RS06885

4. ATP:riboflavin 5'-phosphotransferase, EC 2.7.1.26
   ATP + Riboflavin <-> ADP + FMN + H+  (cytosol)
   Genes: LEPBI_RS15070

5. ATP:FMN adenylyltransferase, EC 2.7.7.2
   ATP + FMN -> PPi + FAD  (cytosol)
   Genes: LEPBI_RS15070

6. GTP 7,8-8,9-dihydrolase (diphosphate-forming), EC 3.5.4.25
   3 H2O + GTP -> PPi + Formate + 3 H+ + 2,5-Diamino-6-(5'-phosphoribosylamino)-4-pyrimidineone  (cytosol)
   Genes: LEPBI_RS06895

7. 2,5-Diamino-6-hydroxy-4-(5-phosphoribosylamino)-pyrimidine 2-aminohydrolase, EC 3.5.4.26
   H2O + H+ + 2,5-Diamino-6-(5'-phosphoribosylamino)-4-pyrimidineone -> NH3 + 5-Amino-6--5-phosphoribosylaminouracil  (cytosol)
   Genes: LEPBI_RS03245 and LEPBI_RS06880

8. 5-amino-6-(5-phosphoribitylamino)uracil:NADP+ 1'-oxidoreductase, EC 1.1.1.193
   NADP + 5-Amino-6--5-phosphoribitylaminouracil <-> NADPH + H+ + 5-Amino-6--5-phosphoribosylaminouracil  (cytosol)
   Genes: LEPBI_RS03245 and LEPBI_RS06880

9. pyrimidine phosphatase, EC 3.1.3.-, 3.1.3.104
   H2O + 5-Amino-6--5-phosphoribitylaminouracil -> Phosphate + 4--1-D-Ribitylamino-5-aminouracil  (cytosol)